A KEGG organism pathway
Organism: Enterobacter sp. HK169 (Prokaryotes > Bacteria > Enterobacteria > Enterobacter)
Genes are placed on KEGG's reference pathway by orthology. The organism may not use every step.
Only part of this genome's gene assignments is listed here.

Reaction sequence 1
1) UMP <=> UDP. ATP + UMP <=> ADP + UDP (R00158, EC 2.7.4.22). Catalysed by uridylate kinase: pyrH (EnteroDNA1_03564).
2) UDP <=> UTP. ATP + UDP <=> ADP + UTP (R00156, EC 2.7.4.6). Catalysed by nucleoside-diphosphate kinase: ndk (EnteroDNA1_01649).
3) UTP => CTP. ATP + UTP + Ammonia <=> ADP + Orthophosphate + CTP (R00571, EC 6.3.4.2). Catalysed by CTP synthase: pyrG_2 (EnteroDNA1_01918). Alternatively: ATP + UTP + L-Glutamine + H2O <=> ADP + Orthophosphate + CTP + L-Glutamate (R00573, EC 6.3.4.2). Catalysed by CTP synthase: pyrG_2.
4) CTP <=> CDP. ATP + CDP <=> ADP + CTP (R00570, EC 2.7.4.6). Catalysed by nucleoside-diphosphate kinase: ndk.

Reaction sequence 2 (genes listed for only part of it)
1) UDP => dUDP. Reaction R02018.
2) dUDP <=> dUTP. ATP + dUDP <=> ADP + dUTP (R02331, EC 2.7.4.6). Catalysed by nucleoside-diphosphate kinase: ndk.
3) dUTP => dUMP. dUTP + H2O <=> dUMP + Diphosphate (R02100, EC 3.6.1.23). Catalysed by dUTP diphosphatase: dut (EnteroDNA1_02879).
4) dUMP => dTMP. Reaction R02101 or R06613.
5) dTMP => dTDP. ATP + dTMP <=> ADP + dTDP (R02094, EC 2.7.4.9). Catalysed by dTMP kinase: tmk (EnteroDNA1_00134).
6) dTDP <=> dTTP. ATP + dTDP <=> ADP + dTTP (R02093, EC 2.7.4.6). Catalysed by nucleoside-diphosphate kinase: ndk.

Reaction sequence 3 (genes listed for only part of it)
1) L-Glutamine => Carbamoyl phosphate. 2 ATP + L-Glutamine + HCO3- + H2O <=> 2 ADP + Orthophosphate + L-Glutamate + Carbamoyl phosphate (R00575, EC 6.3.5.5). Catalysed by carbamoyl-phosphate synthase large subunit: carB (EnteroDNA1_03447); carbamoyl-phosphate synthase small subunit: carA (EnteroDNA1_03446).
2) Carbamoyl phosphate => N-Carbamoyl-L-aspartate. Carbamoyl phosphate + L-Aspartate <=> Orthophosphate + N-Carbamoyl-L-aspartate (R01397, EC 2.1.3.2). Catalysed by aspartate carbamoyltransferase catalytic subunit: pyrB (EnteroDNA1_03255); aspartate carbamoyltransferase regulatory subunit: pyrI (EnteroDNA1_03254).
3) N-Carbamoyl-L-aspartate <=> (S)-Dihydroorotate. Reaction R01993.
4) (S)-Dihydroorotate <=> Orotate. (S)-Dihydroorotate + Quinone <=> Orotate + Hydroquinone (R01868, EC 1.3.5.2). Catalysed by dihydroorotate dehydrogenase: pyrD (EnteroDNA1_04235).
5) Orotate + 5-Phospho-alpha-D-ribose 1-diphosphate <=> Orotidine 5'-phosphate. Orotidine 5'-phosphate + Diphosphate <=> Orotate + 5-Phospho-alpha-D-ribose 1-diphosphate (R01870, EC 2.4.2.10). Catalysed by orotate phosphoribosyltransferase: pyrE (EnteroDNA1_02877).
6) Orotidine 5'-phosphate => UMP. Orotidine 5'-phosphate <=> UMP + CO2 (R00965, EC 4.1.1.23). Catalysed by orotidine-5'-phosphate decarboxylase: pyrF (EnteroDNA1_00856).

Reaction sequence 4 (genes listed for only part of it)
1) Uracil => (Z)-3-Ureidoacrylate peracid. Uracil + Reduced FMN + Oxygen <=> (Z)-3-Ureidoacrylate peracid + FMN (R09936, EC 1.14.99.46). Catalysed by pyrimidine oxygenase: rutA (EnteroDNA1_00055); flavin reductase: rutF (EnteroDNA1_00050).
2) (Z)-3-Ureidoacrylate peracid => (Z)-3-Peroxyaminoacrylate. (Z)-3-Ureidoacrylate peracid + H2O <=> (Z)-3-Peroxyaminoacrylate + Carbamate (R09947, EC 3.5.1.110). Catalysed by ureidoacrylate peracid hydrolase: rutB_1 (EnteroDNA1_00054).
3) (Z)-3-Peroxyaminoacrylate => Aminoacrylate. Reaction R09982.
4) Aminoacrylate => 3-Oxopropanoate. Aminoacrylate + H2O <=> 3-Oxopropanoate + Ammonia (R09983, EC 3.5.1.-). Catalysed by aminoacrylate hydrolase: rutD (EnteroDNA1_00052).
5) 3-Oxopropanoate => 3-Hydroxypropanoate. 3-Hydroxypropanoate + NADP+ <=> 3-Oxopropanoate + NADPH + H+ (R09289, EC 1.1.1.-). Catalysed by 3-hydroxypropanoate dehydrogenase: rutE (EnteroDNA1_00051); 3-hydroxy acid dehydrogenase / malonic semialdehyde reductase: ydfG (EnteroDNA1_00449).

Further reactions
  Uracil => UMP. UMP + Diphosphate <=> Uracil + 5-Phospho-alpha-D-ribose 1-diphosphate (R00966, EC 2.4.2.9). Catalysed by uracil phosphoribosyltransferase: upp (EnteroDNA1_01608).
  UMP => Uridine. UMP + H2O <=> Uridine + Orthophosphate (R00963, EC 3.1.3.5, 3.1.3.-). Catalysed by 5'-nucleotidase: nagD (EnteroDNA1_03981); 5'/3'-nucleotidase: surE (EnteroDNA1_01897); pyrimidine 5'-nucleotidase: yjjG (EnteroDNA1_03394); 5'-nucleotidase / UDP-sugar diphosphatase: yfkN_1 (EnteroDNA1_03791).
  Uridine => UMP. ATP + Uridine <=> ADP + UMP (R00964, EC 2.7.1.48). Catalysed by uridine kinase: udk (EnteroDNA1_01320).
  UMP => Uracil. UMP + H2O <=> Uracil + D-Ribose 5-phosphate (R12955, EC 3.2.2.10). Catalysed by pyrimidine/purine-5'-nucleotide nucleosidase: ygdH (EnteroDNA1_01932).
  Uridine => UMP. UTP + Uridine <=> UDP + UMP (R00967). Catalysed by uridine kinase: udk.
  Uridine => UMP. GTP + Uridine <=> GDP + UMP (R00968, EC 2.7.1.48). Catalysed by uridine kinase: udk.
  Uridine => UMP. ITP + Uridine <=> IDP + UMP (R00970). Catalysed by uridine kinase: udk.
  Uridine => Uracil. Uridine + H2O <=> Uracil + D-Ribose (R01080, EC 3.2.2.3, 3.2.2.8). Catalysed by pyrimidine-specific ribonucleoside hydrolase: rihA (EnteroDNA1_03962).
  Uridine <=> Uracil. Uridine + Orthophosphate <=> Uracil + alpha-D-Ribose 1-phosphate (R01876, EC 2.4.2.3). Catalysed by uridine phosphorylase: udp (EnteroDNA1_02575).
  Uridine => UMP. dGTP + Uridine <=> dGDP + UMP (R01880). Catalysed by uridine kinase: udk.
  Uridine => UMP. dTTP + Uridine <=> dTDP + UMP (R02097). Catalysed by uridine kinase: udk.
  Uridine => UMP. dCTP + Uridine <=> dCDP + UMP (R02327). Catalysed by uridine kinase: udk.
  Uridine => UMP. dUTP + Uridine <=> dUDP + UMP (R02332). Catalysed by uridine kinase: udk.
  dUMP => dUDP. ATP + dUMP <=> ADP + dUDP (R02098, EC 2.7.4.9). Catalysed by dTMP kinase: tmk.
  dUMP => Deoxyuridine. dUMP + H2O <=> Deoxyuridine + Orthophosphate (R02102, EC 3.1.3.5, 3.1.3.89, 3.1.3.-). Catalysed by 5'-nucleotidase: nagD; 5'/3'-nucleotidase: surE; 5'-deoxynucleotidase: yfbR (EnteroDNA1_01472); pyrimidine 5'-nucleotidase: yjjG; 5'-nucleotidase / UDP-sugar diphosphatase: yfkN_1.
  Deoxyuridine => dUMP. ATP + Deoxyuridine <=> ADP + dUMP (R02099, EC 2.7.1.21). Catalysed by thymidine kinase: tdk (EnteroDNA1_00935).
  Deoxyuridine <=> Uracil. Deoxyuridine + Orthophosphate <=> Uracil + 2-Deoxy-D-ribose 1-phosphate (R02484, EC 2.4.2.3, 2.4.2.4). Catalysed by uridine phosphorylase: udp; thymidine phosphorylase: deoA (EnteroDNA1_03403).
  dTMP => Thymidine. dTMP + H2O <=> Thymidine + Orthophosphate (R01569, EC 3.1.3.5, 3.1.3.89, 3.1.3.-). Catalysed by 5'-nucleotidase: nagD; 5'/3'-nucleotidase: surE; 5'-deoxynucleotidase: yfbR; pyrimidine 5'-nucleotidase: yjjG; 5'-nucleotidase / UDP-sugar diphosphatase: yfkN_1.
  Thymidine => dTMP. ATP + Thymidine <=> ADP + dTMP (R01567, EC 2.7.1.21). Catalysed by thymidine kinase: tdk.
  dTMP => Thymine. dTMP + H2O <=> Thymine + 2-Deoxy-D-ribose 1-phosphate (R12956, EC 3.2.2.10). Catalysed by pyrimidine/purine-5'-nucleotide nucleosidase: ygdH.
  Thymidine <=> Thymine + 2-Deoxy-D-ribose 1-phosphate. Thymidine + Orthophosphate <=> Thymine + 2-Deoxy-D-ribose 1-phosphate (R01570, EC 2.4.2.4). Catalysed by thymidine phosphorylase: deoA.
  dTTP => dTMP. dTTP + H2O <=> dTMP + Diphosphate (R11323, EC 3.6.1.9, 3.6.1.-). Catalysed by nucleoside triphosphate diphosphatase: mazG (EnteroDNA1_01919); nucleoside triphosphate pyrophosphatase: yhdE (EnteroDNA1_02323).
  Ureidoacrylate => Aminoacrylate + Carbamate. Ureidoacrylate + H2O <=> Aminoacrylate + Carbamate (R09980, EC 3.5.1.110). Catalysed by ureidoacrylate peracid hydrolase: rutB_1.
  UTP => UMP. UTP + H2O <=> UMP + Diphosphate (R00662, EC 3.6.1.9, 3.6.1.-). Catalysed by nucleoside triphosphate diphosphatase: mazG; nucleoside triphosphate pyrophosphatase: yhdE.
  UTP => dUTP. UTP + Formate <=> dUTP + CO2 + H2O (R11635, EC 1.1.98.6). Catalysed by ribonucleoside-triphosphate reductase (formate): nrdD (EnteroDNA1_03247).
  CTP => CMP. CTP + H2O <=> CMP + Diphosphate (R00515, EC 3.6.1.65, 3.6.1.9, 3.6.1.-). Catalysed by nucleoside triphosphate diphosphatase: mazG; nucleoside triphosphate pyrophosphatase: yhdE; (d)CTP diphosphatase: nudG (EnteroDNA1_00205).
  CMP => Cytosine. CMP + H2O <=> Cytosine + D-Ribose 5-phosphate (R00510, EC 3.2.2.10). Catalysed by pyrimidine/purine-5'-nucleotide nucleosidase: ygdH.
  Cytidine => CMP. ATP + Cytidine <=> ADP + CMP (R00513, EC 2.7.1.48). Catalysed by uridine kinase: udk.
  CMP => Cytidine. CMP + H2O <=> Cytidine + Orthophosphate (R00511, EC 3.1.3.5, 3.1.3.-). Catalysed by 5'-nucleotidase: nagD; 5'/3'-nucleotidase: surE; pyrimidine 5'-nucleotidase: yjjG; 5'-nucleotidase / UDP-sugar diphosphatase: yfkN_1.
  Cytidine => CMP. UTP + Cytidine <=> UDP + CMP (R00516). Catalysed by uridine kinase: udk.
  CMP <=> CDP. ATP + CMP <=> ADP + CDP (R00512, EC 2.7.4.25). Catalysed by CMP/dCMP kinase: cmk_2 (EnteroDNA1_04207).
  dCDP <=> dCTP. ATP + dCDP <=> ADP + dCTP (R02326, EC 2.7.4.6). Catalysed by nucleoside-diphosphate kinase: ndk.
  dCTP => dCMP. dCTP + H2O <=> dCMP + Diphosphate (R01668, EC 3.6.1.65). Catalysed by (d)CTP diphosphatase: nudG.
  dCMP => Deoxycytidine. dCMP + H2O <=> Deoxycytidine + Orthophosphate (R01664, EC 3.1.3.5, 3.1.3.89, 3.1.3.-). Catalysed by 5'-nucleotidase: nagD; 5'/3'-nucleotidase: surE; 5'-deoxynucleotidase: yfbR; pyrimidine 5'-nucleotidase: yjjG; 5'-nucleotidase / UDP-sugar diphosphatase: yfkN_1.
  dCMP <=> dCDP. ATP + dCMP <=> ADP + dCDP (R01665, EC 2.7.4.25). Catalysed by CMP/dCMP kinase: cmk_2.
  2'-Deoxy-5-hydroxymethylcytidine-5'-diphosphate => 2'-Deoxy-5-hydroxymethylcytidine-5'-triphosphate. 2'-Deoxy-5-hydroxymethylcytidine-5'-diphosphate + ATP <=> 2'-Deoxy-5-hydroxymethylcytidine-5'-triphosphate + ADP (R00139, EC 2.7.4.6). Catalysed by nucleoside-diphosphate kinase: ndk.
  Deoxycytidine => Deoxyuridine. Deoxycytidine + H2O <=> Deoxyuridine + Ammonia (R02485, EC 3.5.4.5). Catalysed by cytidine deaminase: cdd (EnteroDNA1_01380).
  dCTP => dUTP. dCTP + H2O <=> dUTP + Ammonia (R02325, EC 3.5.4.13). Catalysed by dCTP deaminase: dcd (EnteroDNA1_01319).
  Cytidine => CMP. GTP + Cytidine <=> GDP + CMP (R00517, EC 2.7.1.48). Catalysed by uridine kinase: udk.
  Cytidine => CMP. dATP + Cytidine <=> dADP + CMP (R01548). Catalysed by uridine kinase: udk.
  Cytidine => Uridine. Cytidine + H2O <=> Uridine + Ammonia (R01878, EC 3.5.4.5). Catalysed by cytidine deaminase: cdd.
  Cytidine => CMP. dGTP + Cytidine <=> dGDP + CMP (R02091). Catalysed by uridine kinase: udk.
  Cytidine => Cytosine. Cytidine + H2O <=> Cytosine + D-Ribose (R02137, EC 3.2.2.8). Catalysed by pyrimidine-specific ribonucleoside hydrolase: rihA.
  Cytidine => CMP. dCTP + Cytidine <=> dCDP + CMP (R02371). Catalysed by uridine kinase: udk.
  Cytidine => CMP. dUTP + Cytidine <=> dUDP + CMP (R02372). Catalysed by uridine kinase: udk.
  CTP => dCTP. CTP + Formate <=> dCTP + CO2 + H2O (R11636, EC 1.1.98.6). Catalysed by ribonucleoside-triphosphate reductase (formate): nrdD.
  2',3'-Cyclic UMP => 3'-UMP. 2',3'-Cyclic UMP + H2O <=> 3'-UMP (R03538, EC 3.1.4.16). Catalysed by 2',3'-cyclic-nucleotide 2'-phosphodiesterase / 3'-nucleotidase: cpdB (EnteroDNA1_03210).
  3'-UMP => Uridine. 3'-UMP + H2O <=> Uridine + Orthophosphate (R01877, EC 3.1.3.6). Catalysed by 2',3'-cyclic-nucleotide 2'-phosphodiesterase / 3'-nucleotidase: cpdB; 5'/3'-nucleotidase: surE.
  2',3'-Cyclic CMP => 3'-CMP. 2',3'-Cyclic CMP + H2O <=> 3'-CMP (R03929, EC 3.1.4.16). Catalysed by 2',3'-cyclic-nucleotide 2'-phosphodiesterase / 3'-nucleotidase: cpdB.
  3'-CMP => Cytidine. 3'-CMP + H2O <=> Cytidine + Orthophosphate (R02370, EC 3.1.3.6). Catalysed by 2',3'-cyclic-nucleotide 2'-phosphodiesterase / 3'-nucleotidase: cpdB; 5'/3'-nucleotidase: surE.

The pathway described above: Pyrimidine metabolism - Enterobacter sp. HK169
KEGG pathway enhk00240
Class: Metabolism > Nucleotide metabolism

Modules complete in this genome
  Pyrimidine ribonucleotide biosynthesis, UMP => UDP/UTP,CDP/CTP (M00052)
  Pyrimidine deoxyribonucleotide biosynthesis, UDP => dTTP (M00938)
